Organism: Homo sapiens
Category: Metabolite Pathway / Metabolic

## Summary
A triglyceride (TG, triacylglycerol, TAG, or triacylglyceride) is an ester derived from glycerol and three fatty acids. Triglycerides are the main constituents of body fat in humans and other animals, as well as vegetable fat. They are also present in the blood to enable the bidirectional transference of adipose fat and blood glucose from the liver, and are a major component of human skin oils. (Wikipedia) De novo biosynthesis of triglycerides is also known as the phosphatidic acid pathway, and it is mainly associated with the liver and adipose tissue. All membrane-localized enzymes are coloured dark green in the image. First, dihydroxyacetone phosphate (or glycerone phosphate) from glycolysis is used by the cytosolic enzyme glycerol-3-phosphate dehydrogenase [NAD(+)] to synthesize sn-glycerol 3-phosphate. Second, the mitochondrial outer membrane enzyme glycerol-3-phosphate acyltransferase esterifies an acyl-group to the sn-1 position of sn-glycerol 3-phosphate to form 1-acyl-sn-glycerol 3-phosphate (lysophosphatidic acid or LPA). The next three steps are localized to the endoplasmic reticulum membrane. The enzyme 1-acyl-sn-glycerol-3-phosphate acyltransferase converts LPA into phosphatidic acid (1,2-diacyl-sn-glycerol 3-phosphate) by esterifying an acyl-group to the sn-2 position of the glycerol backbone. Next, magnesium-dependent phosphatidate phosphatase catalyzes the conversion of phosphatidic acid into diacylglycerol. Last, the enzyme diacylglycerol O-acyltransferase synthesizes triacylglycerol from diacylglycerol and a fatty acyl-CoA.

## Reactions
1. NADH + Dihydroxyacetone phosphate + Hydrogen Ion => NAD + Glycerol 3-phosphate; catalysed by Glycerol-3-phosphate dehydrogenase [NAD(+)], cytoplasmic (GPD1)
2. Eicosanoyl-CoA + Glycerol 3-phosphate => Coenzyme A + LPA(20:0/0:0); catalysed by Glycerol-3-phosphate acyltransferase 1, mitochondrial (GPAM)
3. Tetracosanoyl-CoA + LPA(20:0/0:0) => Coenzyme A + PA(20:0/24:0); catalysed by 1-acyl-sn-glycerol-3-phosphate acyltransferase alpha (AGPAT1)
4. Water + PA(20:0/24:0) => DG(20:0/24:0/0:0) + Phosphate; catalysed by Phosphatidate phosphatase LPIN1 (LPIN1)
5. DG(20:0/24:0/0:0) + Myristoleoyl-CoA => Coenzyme A + TG(20:0/24:0/14:1(9Z)); catalysed by Diacylglycerol O-acyltransferase 1 (DGAT1)

## Linked pathways
Glycolysis via Dihydroxyacetone phosphate

## Proteins
Glycerol-3-phosphate acyltransferase 1, mitochondrial (GPAM, Q9HCL2); Glycerol-3-phosphate dehydrogenase [NAD(+)], cytoplasmic (GPD1, P21695); 1-acyl-sn-glycerol-3-phosphate acyltransferase alpha (AGPAT1, Q99943); Diacylglycerol O-acyltransferase 1 (DGAT1, O75907); Phosphatidate phosphatase LPIN1 (LPIN1, Q14693)

## Metabolites
Coenzyme A; DG(20:0/24:0/0:0); Dihydroxyacetone phosphate; Eicosanoyl-CoA; Glycerol 3-phosphate; Hydrogen Ion; LPA(20:0/0:0); Myristoleoyl-CoA; NAD; NADH; PA(20:0/24:0); Phosphate; TG(20:0/24:0/14:1(9Z)); Tetracosanoyl-CoA; Water

## References
PMID 18238778, PMID 21873652, PMID 16214399, PMID 8944226, PMID 24549054, PMID 7772607, PMID 14702039, PMID 17974005

Pathway: De Novo Triacylglycerol Biosynthesis TG(20:0/24:0/14:1(9Z)) (SMP0019001, PW019876)